A KEGG organism pathway
Organism: Bradyrhizobium japonicum USDA 6 (Prokaryotes > Bacteria > Alphaproteobacteria > Bradyrhizobium)
The steps and any description are KEGG's general ones. This genome's genes are matched to them by orthology.
Only part of this genome's gene assignments is listed here.

[Genes]
  BJ6T_27310: thiosulfate sulfurtransferase [K01011; EC 2.8.1.1, 2.8.1.2]
  BJ6T_72620: thiosulfate sulfurtransferase [K01011; EC 2.8.1.1, 2.8.1.2]
  BJ6T_48970: molybdopterin cofactor biosynthesis enzyme [K03637; EC 4.6.1.17]

Name of this pathway: Sulfur relay system - Bradyrhizobium japonicum USDA 6
KEGG pathway bju04122
Class: Genetic Information Processing > Folding, sorting and degradation
